One subsystem of Rhodosporidium toruloides-GEM_v1.3.0 (ranaabarghout/kinGEMs), a genome-scale metabolic model of Rhodotorula toruloides NP11: 35 reactions and 20 genes.
The model file names no subsystems; reactions are grouped by the subsystem or pathway that their identifiers have in BiGG, VMH, KEGG or MetaCyc, so a group may be only a fragment of its pathway.

1. 1-pyrroline-5-carboxylate dehydrogenase, EC 1.2.1.88
   1-pyrroline-5-carboxylate + 2 H2O + NAD → H+ + L-glutamate + NADH  (mitochondrion)
   Genes: RHTO_07378
   Note: Included by getModelFromHomology

2. aspartate transaminase, EC 2.6.1.1
   L-glutamate + oxaloacetate → 2-oxoglutarate + L-aspartate  (mitochondrion)
   Genes: RHTO_01027
   Note: Included by getModelFromHomology

3. L-erythro-4-hydroxyglutamate:2-oxoglutarate aminotransferase, EC 2.6.1.1
   2-oxoglutarate + erythro-4-hydroxy-L-glutamic acid → 4-hydroxy-2-oxoglutarate + L-glutamate  (mitochondrion)
   Genes: RHTO_01027
   Note: Included by getModelFromHomology

4. 5-methylthioribose-1-phosphate isomerase
   S-methyl-5-thio-alpha-D-ribose 1-phosphate → S-methyl-5-thio-D-ribulose 1-phosphate  (cytoplasm)
   Genes: RHTO_04459
   Note: Included by getModelFromHomology

5. 5-methylthio-5-deoxy-D-ribulose 1-phosphate dehydratase
   S-methyl-5-thio-D-ribulose 1-phosphate → 5-(methylsulfanyl)-2,3-dioxopentyl phosphate + H2O  (cytoplasm)
   Genes: RHTO_00134
   Note: Included by getModelFromHomology

6. adenosylmethionine decarboxylase, EC 4.1.1.50
   H+ + S-adenosyl-L-methionine → CO2 + S-adenosylmethioninamine  (cytoplasm)
   Genes: RHTO_05506
   Note: Included by getModelFromHomology

7. spermidine synthase, EC 2.5.1.16
   putrescine + S-adenosylmethioninamine → 5'-S-methyl-5'-thioadenosine + H+ + spermidine  (cytoplasm)
   Genes: RHTO_04540
   Note: Included by getModelFromHomology

8. spermine synthase, EC 2.5.1.22
   S-adenosylmethioninamine + spermidine → 5'-S-methyl-5'-thioadenosine + H+ + spermine  (cytoplasm)
   Genes: RHTO_04540
   Note: Included by getModelFromHomology

9. poylamine oxidase, EC 1.5.3.17
   H2O + oxygen + spermine → 3-aminopropanal + hydrogen peroxide + spermidine  (cytoplasm)
   Genes: RHTO_05237
   Note: Identified from homology, manual curation

10. aldehyde dehydrogenase (acetylaldehyde, NAD), EC 1.2.1.5
   acetaldehyde + H2O + NAD → acetate + 2 H+ + NADH  (mitochondrion)
   Genes: RHTO_02062 or RHTO_04310 or RHTO_04425 or RHTO_05838
   Note: Included by getModelFromHomology

11. aldehyde dehydrogenase (acetylaldehyde, NADP), EC 1.2.1.5
   acetaldehyde + H2O + NADP(+) → acetate + 2 H+ + NADPH  (mitochondrion)
   Genes: RHTO_02062 or RHTO_04310 or RHTO_04425 or RHTO_05838
   Note: Included by getModelFromHomology

12. aldehyde dehydrogenase (indole-3-acetaldehyde, NAD), EC 1.2.1.5
   H2O + indol-3-ylacetaldehyde + NAD → 2 H+ + indole-3-acetate + NADH  (mitochondrion)
   Genes: RHTO_02062 or RHTO_04310 or RHTO_04425 or RHTO_05838
   Note: Included by getModelFromHomology

13. aldehyde dehydrogenase (indole-3-acetaldehyde, NADP), EC 1.2.1.5
   H2O + indol-3-ylacetaldehyde + NADP(+) → 2 H+ + indole-3-acetate + NADPH  (mitochondrion)
   Genes: RHTO_02062 or RHTO_04310 or RHTO_04425 or RHTO_05838
   Note: Included by getModelFromHomology

14. Aminobutyraldehyde dehydrogenase, EC 1.2.1.5
   4-aminobutanal + H2O + NAD → gamma-aminobutyrate + 2 H+ + NADH  (mitochondrion)
   Genes: RHTO_02062 or RHTO_04310 or RHTO_04425 or RHTO_05838
   Note: Included by getModelFromHomology

15. arginase, EC 3.5.3.1
   H2O + L-arginine → ornithine + urea  (cytoplasm)
   Genes: RHTO_05160
   Note: Included by getModelFromHomology

16. ornithine decarboxylase, EC 4.1.1.17
   H+ + ornithine → CO2 + putrescine  (cytoplasm)
   Genes: RHTO_05034
   Note: Included by getModelFromHomology

17. ornithine transaminase, EC 2.6.1.13
   2-oxoglutarate + ornithine → L-glutamate + L-glutamic 5-semialdehyde  (cytoplasm)
   Genes: RHTO_02358
   Note: Included by getModelFromHomology

18. glutamate 5-kinase, EC 2.7.2.11
   ATP + L-glutamate → ADP + L-gamma-glutamyl phosphate  (cytoplasm)
   Genes: RHTO_02811
   Note: Included by getModelFromHomology

19. glutamate-5-semialdehyde dehydrogenase, EC 1.2.1.41
   H+ + L-gamma-glutamyl phosphate + NADPH → L-glutamic 5-semialdehyde + NADP(+) + phosphate  (cytoplasm)
   Genes: RHTO_05993
   Note: Included by getModelFromHomology

20. L-glutamate 5-semialdehyde dehydratase
   L-glutamic 5-semialdehyde → 1-pyrroline-5-carboxylate + H+ + H2O  (cytoplasm)
   Note: Identified by MENECO to produce biomass components

21. pyrroline-5-carboxylate reductase, EC 1.5.1.2
   1-pyrroline-5-carboxylate + 2 H+ + NADPH → L-proline + NADP(+)  (cytoplasm)
   Genes: RHTO_04419
   Note: Included by getModelFromHomology

22. aldehyde dehydrogenase (acetaldehyde, NADP), EC 1.2.1.4
   acetaldehyde + H2O + NADP(+) → acetate + 2 H+ + NADPH  (cytoplasm)
   Genes: RHTO_04310 or RHTO_04425 or RHTO_05838
   Note: Included by getModelFromHomology

23. aldehyde dehydrogenase (indole-3-acetaldehyde, NADP), EC 1.2.1.4
   H2O + indol-3-ylacetaldehyde + NADP(+) → 2 H+ + indole-3-acetate + NADPH  (cytoplasm)
   Genes: RHTO_04310 or RHTO_04425 or RHTO_05838
   Note: Included by getModelFromHomology

24. 4-Aminobutyraldehyde:NAD+ oxidoreductase, EC 1.2.1.3
   4-aminobutanal + H2O + NADP(+) → gamma-aminobutyrate + 2 H+ + NADPH  (cytoplasm)
   Genes: RHTO0S_21e01882g
   Note: Included by getModelFromHomology

25. aspartate transaminase, EC 2.6.1.1
   2-oxoglutarate + L-aspartate → L-glutamate + oxaloacetate  (cytoplasm)
   Genes: RHTO_00425
   Note: Included by getModelFromHomology

26. cytosine deaminase, EC 3.5.4.1
   cytosine + H+ + H2O → ammonium + uracil  (cytoplasm)
   Genes: RHTO_07998
   Note: Included by getModelFromHomology

27. L-1-pyrroline-3-hydroxy-5-carboxylate dehydrogenase, EC 1.2.1.88
   1-pyrroline-3-hydroxy-5-carboxylic acid + 2 H2O + NAD → erythro-4-hydroxy-L-glutamic acid + H+ + NADH  (mitochondrion)
   Genes: RHTO_07378
   Note: Included by getModelFromHomology

28. L-4-hydroxyglutamate semialdehyde dehydrogenase, EC 1.2.1.88
   H2O + L-4-hydroxyglutamic semialdehyde + NAD → erythro-4-hydroxy-L-glutamic acid + 2 H+ + NADH  (mitochondrion)
   Genes: RHTO_07378
   Note: Included by getModelFromHomology

29. L-erythro-4-hydroxyglutamate:2-oxoglutarate aminotransferase, EC 2.6.1.1
   2-oxoglutarate + erythro-4-hydroxy-L-glutamic acid → 4-hydroxy-2-oxoglutarate + L-glutamate  (cytoplasm)
   Genes: RHTO_00425
   Note: Included by getModelFromHomology

30. L-hydroxyproline reductase (NADP), EC 1.5.1.2
   1-pyrroline-3-hydroxy-5-carboxylic acid + 2 H+ + NADPH → L-proline + NADP(+)  (cytoplasm)
   Genes: RHTO_04419
   Note: Included by getModelFromHomology

31. 4-aminobutanal:NAD+ 1-oxidoreductase; 4-aminobutyraldehyde:NAD+ oxidoreductase, EC 1.2.1.3
   4-aminobutanal + H2O + NAD → gamma-aminobutyrate + 2 H+ + NADH  (cytoplasm)
   Genes: RHTO0S_21e01882g
   Note: Included by getModelFromHomology

32. N4-Acetylaminobutanal:NAD+ oxidoreductase, EC 1.2.1.3
   H2O + NAD + N4-Acetylaminobutanal → 2 H+ + NADH + 4-Acetamidobutanoate  (cytoplasm)
   Genes: RHTO0S_21e01882g
   Note: Included by getModelFromHomology

33. aspartate transaminase, EC 2.6.1.1
   2-oxoglutarate + L-aspartate → L-glutamate + oxaloacetate  (peroxisome)
   Genes: RHTO_00425
   Note: Included by getModelFromHomology

34. tyrosine transaminase, EC 2.6.1.1
   3-(4-hydroxyphenyl)pyruvate + L-glutamate → 2-oxoglutarate + L-tyrosine  (peroxisome)
   Genes: RHTO_00425
   Note: Included by getModelFromHomology

35. L-erythro-4-hydroxyglutamate:2-oxoglutarate aminotransferase, EC 2.6.1.1
   2-oxoglutarate + erythro-4-hydroxy-L-glutamic acid → 4-hydroxy-2-oxoglutarate + L-glutamate  (peroxisome)
   Genes: RHTO_00425
   Note: Included by getModelFromHomology

Genes: RHTO_07378, RHTO_00134, RHTO_04459, RHTO_05506, RHTO_04310, RHTO_04425, RHTO_05838, RHTO_02062, RHTO_05160, RHTO_00425, RHTO_01027, RHTO_07998, RHTO_02811, RHTO_05993, RHTO_04419, RHTO_05034, RHTO_02358, RHTO_05237, RHTO_04540, RHTO0S_21e01882g

Subsystem: Arginine and proline metabolism